D-Glutamine and D-glutamate metabolism in Levilactobacillus brevis EW
Subsystem of Lactobacillus_brevis_EW_SEED_model (opencobra/COBRA.papers), a genome-scale metabolic model of Levilactobacillus brevis EW. It holds 3 reactions and 3 genes.
The model file names no subsystems; reactions are grouped by the subsystem or pathway that their identifiers have in BiGG, VMH, KEGG or MetaCyc, so a group may be only a fragment of its pathway.

1. UDP-N-acetylmuramate:L-alanine ligase (ADP-forming) (rxn02286_c0), EC 6.3.2.8
   ATP + L-Alanine + UDP-MurNAc → ADP + Phosphate + H+ + UDP-N-acetylmuramoyl-L-alanine  (cytosol_0)
   Genes: LBLWJ_RS0102340

2. UDP-N-acetylmuramoyl-L-alanine:D-glutamate ligase(ADP-forming) (rxn02008_c0), EC 6.3.2.9
   ATP + D-Glutamate + UDP-N-acetylmuramoyl-L-alanine → ADP + Phosphate + H+ + UDP-N-acetylmuramoyl-L-alanyl-D-glutamate  (cytosol_0)
   Genes: LBLWJ_RS0113195

3. glutamate racemase (rxn00193_c0), EC 5.1.1.3
   L-Glutamate ⇌ D-Glutamate  (cytosol_0)
   Genes: LBLWJ_RS0103225